Terpenoid backbone biosynthesis in Mycobacterium leprae TN
Subsystem of KBase model GCF_000195855.1, a genome-scale metabolic model of Mycobacterium leprae TN. It holds 12 reactions and 6 genes.
The model file names no subsystems; reactions are grouped by the subsystem or pathway that their identifiers have in BiGG, VMH, KEGG or MetaCyc, so a group may be only a fragment of its pathway.

reaction | equation | compartment | EC | gene rule | PMID
dimethyallyl diphosphate:NADP+ oxidoreductase | NADPH + H+ + 1-Hydroxy-2-methyl-2-butenyl 4-diphosphate => H2O + NADP + DMAPP | cytosol | 1.17.1.2 | ML1938 | -
Dimethylallyl-diphosphate:isopentenyl-diphosphate | Isopentenyldiphosphate + DMAPP => PPi + H+ + Geranyldiphosphate | cytosol | 2.5.1.1 | - | -
Geranyl-diphosphate:isopentenyl-diphosphate geranyltrans-transferase | Isopentenyldiphosphate + Geranyldiphosphate => PPi + H+ + Farnesyldiphosphate | cytosol | 2.5.1.10 | ML2277 | -
trans,trans-Farnesyl-diphosphate:isopentenyl-diphosphate farnesyltranstransferase | Isopentenyldiphosphate + Farnesyldiphosphate => PPi + H+ + Geranylgeranyl diphosphate | cytosol | 2.5.1.29 | ML2277 | -
Undecaprenyl diphosphate synthase | 8 Isopentenyldiphosphate + Farnesyldiphosphate => 8 PPi + 8 H+ + Bactoprenyl diphosphate | cytosol | 2.5.1.31 | - | -
1-Deoxy-D-xylulose-5-phosphate isomeroreductase | NADP + 2-C-methyl-D-erythritol4-phosphate <=> NADPH + H+ + 1-deoxy-D-xylulose5-phosphate | cytosol | 1.1.1.267 | ML1583 | -
1-hydroxy-2-methyl-2-(E)-butenyl 4-diphosphate reductase (dmpp) | NADH + H+ + 1-Hydroxy-2-methyl-2-butenyl 4-diphosphate => H2O + NAD + DMAPP | cytosol | 1.17.1.2 | ML1938 | -
isopentenyl-diphosphate:NAD+ oxidoreductase | NADH + H+ + 1-Hydroxy-2-methyl-2-butenyl 4-diphosphate => H2O + NAD + Isopentenyldiphosphate | cytosol | 1.17.1.2 | ML1938 | -
CTP: 2-C-Methyl-D-erythritol 4-phosphate cytidylyltransferase | CTP + 2-C-methyl-D-erythritol4-phosphate <=> PPi + 4--cytidine5-diphospho-2-C-methyl-D-erythritol | cytosol | 2.7.7.60 | ML0321 | -
ATP:4-(Cytidine 5'-diphospho)-2-C-methyl-D-erythritol 2-phosphotransferase | ATP + 4--cytidine5-diphospho-2-C-methyl-D-erythritol <=> ADP + H+ + 2-phospho-4--cytidine5-diphospho-2-C-methyl-D-erythritol | cytosol | 2.7.1.148 | ML0242 | -
2-Phospho-4-(cytidine 5'-diphospho)-2-C-methyl-D-erythritol CMP-lyase (cyclizing) | 2-phospho-4--cytidine5-diphospho-2-C-methyl-D-erythritol <=> CMP + 2-C-methyl-D-erythritol2-4-cyclodiphosphate | cytosol | 4.6.1.12 | ML0322 | -
isopentenyl-diphosphate:NAD(P)+ oxidoreductase | NADPH + H+ + 1-Hydroxy-2-methyl-2-butenyl 4-diphosphate => H2O + NADP + Isopentenyldiphosphate | cytosol | 1.17.1.2 | ML1938 | -

Genes: ML1938, ML2277, ML1583, ML0322, ML0242, ML0321